glycine betaine biosynthesis I (Gram-negative bacteria) in Diaphorobacter nitroreducens
Subsystem of Diaphorobacter-nitroreducens (paromita98/RECONSTRUCTION-OF-GENOME-SCALE-METABOLIC-MODEL), a genome-scale metabolic model of Diaphorobacter nitroreducens. It holds 4 reactions and 9 genes.

- Choline + Pyrroloquinoline-quinone -> Betaine aldehyde + PQQH2 in the cytosol. Choline:(PQQ) 1-oxidoreductase (EC 1.1.99.1), encoded by NZ_CP016278_1_2751340_2749760 or NZ_CP016278_1_2979003_2980655.
- H2O + Betaine aldehyde + NAD -> 2 H+ + NADH + BET in the cytosol. p-cumic alcohol:NAD+ oxidoreductase (EC 1.2.1.8), encoded by NZ_CP016278_1_1112612_1114045 or NZ_CP016278_1_1146172_1147626 or NZ_CP016278_1_1242320_1243795 or NZ_CP016278_1_2094770_2096209 or NZ_CP016278_1_2209637_2208204 or NZ_CP016278_1_2751340_2749760 or NZ_CP016278_1_2979003_2980655 or NZ_CP016278_1_470308_468896 or NZ_CP016278_1_747386_745956. KEGG R02565; MetaNetX MNXR96237.
- H2O + Betaine aldehyde + NADP <-> 2 H+ + NADPH + BET in the cytosol. p-Cumic alcohol:NADP+ oxidoreductase (EC 1.2.1.8), encoded by NZ_CP016278_1_1112612_1114045 or NZ_CP016278_1_1146172_1147626 or NZ_CP016278_1_1242320_1243795 or NZ_CP016278_1_2094770_2096209 or NZ_CP016278_1_2209637_2208204 or NZ_CP016278_1_2751340_2749760 or NZ_CP016278_1_2979003_2980655 or NZ_CP016278_1_470308_468896 or NZ_CP016278_1_747386_745956. KEGG R02566; MetaNetX MNXR96238.
- H2O + Betaine aldehyde + Pyrroloquinoline-quinone -> H+ + BET + PQQH2 in the cytosol. Choline 1-oxidoreductase (EC 1.1.99.1), encoded by NZ_CP016278_1_2751340_2749760 or NZ_CP016278_1_2979003_2980655.